One subsystem of Homo sapiens (draeger-lab/SBTabEditor), a genome-scale metabolic model of Homo sapiens: 4 reactions and 5 genes.

reaction | equation | compartment | EC | gene rule | PMID
Heme oxygenase 1 | 5 H+ + 3 NADPH + 3 O2 + Protoheme => Biliverdin cytosol + Carbon monoxide + Fe2+ + 3 H2O + 3 NADP+ | cytosol | 1.14.99.3 | HMOX1 or HMOX2 | -
Nad(p)h biliverdin reductase | Biliverdin cytosol + H+ + NADPH => Bilirubin cytosol + NADP+ | cytosol | 1.3.1.24 | BLVRB or BLVRA | -
UDP-Glucuronosyltransferase 1-10 Precursor, Cytosol | Bilirubin cytosol + UDP-D-glucuronate <=> Bilirubin monoglucuronide + UDP | cytosol | - | - | -
Bilirubin Di-Glucuronide Production | Bilirubin monoglucuronide + UDP-D-glucuronate => Bilirubin beta-diglucuronide + UDP | endoplasmic reticulum | - | UGT1A8 | -

Subsystem: Heme degradation